Reactions with no subsystem in an organism or community that the file does not name (part 9 of 10)
Subsystem of Model Exported from COBRA Toolbox (pwendering/COMMIT), a genome-scale metabolic model of an organism or community that the file does not name. It holds 1922 reactions and 1104 genes.

reaction | equation | compartment | EC | gene rule | PMID
MNXR114680_c | H+ + O2 + aurachin C + Nicotinamide adenine dinucleotide phosphate - reduced ⇌ 4-hydroxy-2-methyl-3-oxo-4-farnesyl-3,4-dihydroquinoline-1-oxide + H2O + Nicotinamide adenine dinucleotide phosphate | cytosol | - | Soil724D2|Soil724D2.peg.5666 | -
MNXR108543_c | L-RHAMNOFURANOSE + Nicotinamide adenine dinucleotide ⇌ H+ + Nicotinamide adenine dinucleotide - reduced + L-rhamnono-1,4-lactone | cytosol | - | Soil724D2|Soil724D2.peg.2036 or Soil724D2|Soil724D2.peg.4807 | -
MNXR139818_c | Nicotinamide adenine dinucleotide phosphate + 2 L-Rhamnose ⇌ H+ + L-rhamnono-1,4-lactone + Nicotinamide adenine dinucleotide phosphate - reduced | cytosol | - | Soil724D2|Soil724D2.peg.229 or Soil724D2|Soil724D2.peg.2036 | -
MNXR139832_c | Nicotinamide adenine dinucleotide + 2 L-Rhamnose ⇌ H+ + Nicotinamide adenine dinucleotide - reduced + L-rhamnono-1,4-lactone | cytosol | - | Soil724D2|Soil724D2.peg.229 or Soil724D2|Soil724D2.peg.2036 | -
MNXR108081_c | trans 4 Hydroxy L proline ⇌ cis 4 Hydroxy D proline | cytosol | - | Soil724D2|Soil724D2.peg.3025 | -
MNXR108080_c | Flavin adenine dinucleotide oxidized + trans 4 Hydroxy L proline ⇌ 3 Hydroxy L 1 pyrroline 5 carboxylate + Flavin adenine dinucleotide reduced | cytosol | - | Soil724D2|Soil724D2.peg.759 or Soil724D2|Soil724D2.peg.7106 | -
MNXR100698_c | Nicotinamide adenine dinucleotide + 2 trans 4 Hydroxy L proline ⇌ H+ + Nicotinamide adenine dinucleotide - reduced + 3 Hydroxy L 1 pyrroline 5 carboxylate | cytosol | - | Soil724D2|Soil724D2.peg.3491 | -
MNXR100699_c | Nicotinamide adenine dinucleotide phosphate + 2 trans 4 Hydroxy L proline ⇌ H+ + 3 Hydroxy L 1 pyrroline 5 carboxylate + Nicotinamide adenine dinucleotide phosphate - reduced | cytosol | - | Soil724D2|Soil724D2.peg.3491 | -
MNXR106681_c | (-)-Ureidoglycolate → Urea + Glyoxylate | cytosol | - | Soil724D2|Soil724D2.peg.4364 | -
MNXR95768_c | 2 H+ + 2 H2O + Allantoate → CO2 + 2 Ammonium + (-)-Ureidoglycolate | cytosol | - | Soil724D2|Soil724D2.peg.2120 or Soil724D2|Soil724D2.peg.7185 | -
MNXR107497_c | 2 H+ + H2O + Allantoate → CO2 + 2 Ammonium + (S)-ureidoglycine | cytosol | - | Soil724D2|Soil724D2.peg.7185 | -
MNXR138793_c | S-Ribosyl-L-homocysteine + H2O → D-Ribose + L-Homocysteine | cytosol | - | - | -
MNXR111941_c | Geranyl diphosphate + H2O ⇌ Diphosphate + 2 All-trans-Octaprenyl diphosphate | cytosol | - | Soil724D2|Soil724D2.peg.1468 | -
MNXR139535_c | H2O + Farnesyl diphosphate + Heme ⇌ H+ + Diphosphate + hemeO | cytosol | - | Soil724D2|Soil724D2.peg.1292 | -
MNXR115959_c | H2O + Protoheme + Farnesyl diphosphate → Diphosphate + hemeO | cytosol | - | Soil724D2|Soil724D2.peg.1292 | -
MNXR142034_c | Nicotinamide adenine dinucleotide + 3 Isopropylmalate ⇌ H+ + Nicotinamide adenine dinucleotide - reduced + 3-Carboxy-4-methyl-2-oxopentanoate | cytosol | - | Soil724D2|Soil724D2.peg.7109 | -
MNXR113436_c | Nicotinamide adenine dinucleotide + 3-Carboxy-2-hydroxy-4-methylpentanoate → Nicotinamide adenine dinucleotide - reduced + CO2 + 4-Methyl-2-oxopentanoate | cytosol | - | Soil724D2|Soil724D2.peg.7109 | -
MNXR100904_c | (R)-2,3-Dihydroxy-3-methylbutanoate + Nicotinamide adenine dinucleotide phosphate ⇌ H+ + 2 Oxo 3 hydroxyisovalerate + Nicotinamide adenine dinucleotide phosphate - reduced | cytosol | - | Soil724D2|Soil724D2.peg.7119 | -
MNXR107914_c | ALCTT ⇌ 2 Oxo 3 hydroxyisovalerate | cytosol | - | Soil724D2|Soil724D2.peg.7119 | -
MNXR134439_c | Nicotinamide adenine dinucleotide phosphate + 2 3 Dihydroxy isovalerate ⇌ H+ + 2 Oxo 3 hydroxyisovalerate + Nicotinamide adenine dinucleotide phosphate - reduced | cytosol | - | Soil724D2|Soil724D2.peg.7119 | -
MNXR100906_c | (S)-2-Acetolactate ⇌ 2 Oxo 3 hydroxyisovalerate | cytosol | - | Soil724D2|Soil724D2.peg.7119 | -
MNXR101188_c | H2O + 2-Acyl-sn-glycero-3-phosphoethanolamine (n-C18:0) → H+ + Octadecanoate (n-C18:0) + Sn-Glycero-3-phosphoethanolamine | cytosol | - | Soil724D2|Soil724D2.peg.5004 | -
MNXR100411_c | H2O + Sn-Glycero-3-phosphoethanolamine → H+ + Ethanolamine + Glycerol 3-phosphate | cytosol | - | Soil724D2|Soil724D2.peg.1533 or Soil724D2|Soil724D2.peg.1535 or Soil724D2|Soil724D2.peg.2210 or Soil724D2|Soil724D2.peg.2489 or Soil724D2|Soil724D2.peg.561 | -
MNXR97360_c | (R)-2,3-Dihydroxy-3-methylpentanoate → H2O + R 2 Oxo 3 methylpentanoate | cytosol | - | Soil724D2|Soil724D2.peg.1313 | -
MNXR100816_c | H2O + L-Isoleucine + Nicotinamide adenine dinucleotide ⇌ H+ + Nicotinamide adenine dinucleotide - reduced + Ammonium + R 2 Oxo 3 methylpentanoate | cytosol | - | - | -
MNXR138581_c | 2-Methylcitrate → Cis-2-Methylaconitate + H2O | cytosol | - | Soil724D2|Soil724D2.peg.46 | -
MNXR139863_c | 2-Methylcitrate ⇌ H2O + 2-Methyl-trans-aconitate | cytosol | - | Soil724D2|Soil724D2.peg.5754 | -
MNXR100632_c | 3-Hydroxy-2-methylpropanoate + Nicotinamide adenine dinucleotide → H+ + Nicotinamide adenine dinucleotide - reduced + 2R 2 Methyl 3 oxopropanoate | cytosol | - | - | -
MNXR101663_c | Coenzyme A + 2R 2 Methyl 3 oxopropanoate + Nicotinamide adenine dinucleotide → Nicotinamide adenine dinucleotide - reduced + CO2 + Propanoyl-CoA | cytosol | - | Soil724D2|Soil724D2.peg.5081 | -
MNXR100634_c | 3-Hydroxy-2-methylpropanoate + Nicotinamide adenine dinucleotide ⇌ H+ + Nicotinamide adenine dinucleotide - reduced + 3 Oxo 2 methylpropanoate | cytosol | - | Soil724D2|Soil724D2.peg.3821 or Soil724D2|Soil724D2.peg.5012 or Soil724D2|Soil724D2.peg.3500 | -
MNXR114956_c | Coenzyme A + H2O + 3 Oxo 2 methylpropanoate + Nicotinamide adenine dinucleotide → H+ + Nicotinamide adenine dinucleotide - reduced + Bicarbonate + Propanoyl-CoA | cytosol | - | Soil724D2|Soil724D2.peg.64 or Soil724D2|Soil724D2.peg.5081 | -
MNXR100541_c_3 | (S)-3-Hydroxybutanoyl-CoA + Nicotinamide adenine dinucleotide → H+ + Nicotinamide adenine dinucleotide - reduced + Acetoacetyl-CoA | cytosol | - | Soil724D2|Soil724D2.peg.3188 or Soil724D2|Soil724D2.peg.6335 | -
MNXR94784_c | H+ + 2-Dehydro-D-gluconate + Nicotinamide adenine dinucleotide phosphate - reduced → D-Gluconate + Nicotinamide adenine dinucleotide phosphate | cytosol | - | Soil724D2|Soil724D2.peg.6326 | -
MNXR95031_c | H2O + P-methylbenzaldehyde + Nicotinamide adenine dinucleotide → 2 H+ + Nicotinamide adenine dinucleotide - reduced + P-toluate | cytosol | - | - | -
MNXR139350_c | H2O + P-methylbenzaldehyde + Nicotinamide adenine dinucleotide phosphate ⇌ H+ + P-toluate + Nicotinamide adenine dinucleotide phosphate - reduced | cytosol | - | Soil724D2|Soil724D2.peg.1865 or Soil724D2|Soil724D2.peg.2018 or Soil724D2|Soil724D2.peg.1750 or Soil724D2|Soil724D2.peg.2375 or Soil724D2|Soil724D2.peg.64 | -
MNXR95377_c | H2O + N2-Acetyl-L-ornithine → Acetate + Ornithine | cytosol | - | - | -
MNXR95450_c | AMP + ATP ⇌ 2 ADP | cytosol | - | Soil724D2|Soil724D2.peg.6684 | -
MNXR95444_c | ATP → Diphosphate + CAMP | cytosol | - | Soil724D2|Soil724D2.peg.4521 or Soil724D2|Soil724D2.peg.929 | -
MNXR95886_c | H2O + CAMP → H+ + AMP | cytosol | - | Soil724D2|Soil724D2.peg.6640 | -
MNXR95546_c | H2O + N-Acetyl-D-glucosamine(anhydrous)N-Acetylmuramyl-tetrapeptide → N-Acetyl-D-glucosamine(anhydrous)N-Acetylmuramic acid + L-alanine-D-glutamate-meso-2,6-diaminoheptanedioate-D-alanine | cytosol | - | Soil724D2|Soil724D2.peg.3475 or Soil724D2|Soil724D2.peg.5410 | -
MNXR95550_c | H2O + N-Acetyl-D-glucosamine(anhydrous)N-Acetylmuramic acid → N-Acetyl-D-glucosamine + 1,6-anhydrous-N-Acetylmuramate | cytosol | - | Soil724D2|Soil724D2.peg.7222 | -
MNXR95249_c | N-Acetyl-D-glucosamine + ATP → H+ + N-Acetyl-D-glucosamine 6-phosphate + ADP | cytosol | - | - | -
MNXR109391_c | 2 N-Acetyl-D-glucosamine + Protein N(pi)-phospho-L-histidine → a [protein]-L-histidine + 3 N-Acetyl-D-glucosamine 6-phosphate | cytosol | - | Soil724D2|Soil724D2.peg.937 or Soil724D2|Soil724D2.peg.329 | -
MNXR95840_c | H2O + ATP + 1,6-anhydrous-N-Acetylmuramate → H+ + ADP + N-acetylmuramate 6-phosphate | cytosol | - | Soil724D2|Soil724D2.peg.7223 | -
MNXR95273_c | H2O + N-acetylmuramate 6-phosphate → D-Lactate + N-Acetyl-D-glucosamine 6-phosphate | cytosol | - | Soil724D2|Soil724D2.peg.6502 | -
MNXR95049_c | H2O + L-alanine-D-glutamate-meso-2,6-diaminoheptanedioate-D-alanine → D-Alanine + L-alanine-D-glutamate-meso-2,6-diaminoheptanedioate | cytosol | - | Soil724D2|Soil724D2.peg.5510 | -
MNXR95547_c | H2O + N-Acetyl-D-glucosamine(anhydrous)N-Acetylmuramyl-tetrapeptide → D-Alanine + N-Acetyl-D-glucosamine(anhydrous)N-Acetylmuramyl-tripeptide | cytosol | - | Soil724D2|Soil724D2.peg.5510 | -
MNXR95543_c | H2O + N-Acetyl-D-glucosamine(anhydrous)N-Acetylmuramyl-tripeptide → N-Acetyl-D-glucosamine(anhydrous)N-Acetylmuramic acid + L-alanine-D-glutamate-meso-2,6-diaminoheptanedioate | cytosol | - | Soil724D2|Soil724D2.peg.3475 or Soil724D2|Soil724D2.peg.5410 | -
MNXR95544_c | H2O + N-Acetyl-D-glucosamine(anhydrous)N-Acetylmuramyl-tripeptide → N-Acetyl-D-glucosamine + 1,6-anhydrous-N-Acetylmuramyl-tripeptide | cytosol | - | Soil724D2|Soil724D2.peg.7222 | -
MNXR95792_c | H2O + 1,6-anhydrous-N-Acetylmuramyl-tripeptide → L-alanine-D-glutamate-meso-2,6-diaminoheptanedioate + 1,6-anhydrous-N-Acetylmuramate | cytosol | - | Soil724D2|Soil724D2.peg.3475 or Soil724D2|Soil724D2.peg.5410 | -
MNXR95548_c | H2O + N-Acetyl-D-glucosamine(anhydrous)N-Acetylmuramyl-tetrapeptide → N-Acetyl-D-glucosamine + 1,6-anhydrous-N-Acetylmuramyl-tetrapeptide | cytosol | - | Soil724D2|Soil724D2.peg.7222 | -
MNXR95793_c | H2O + 1,6-anhydrous-N-Acetylmuramyl-tetrapeptide → L-alanine-D-glutamate-meso-2,6-diaminoheptanedioate-D-alanine + 1,6-anhydrous-N-Acetylmuramate | cytosol | - | Soil724D2|Soil724D2.peg.3475 or Soil724D2|Soil724D2.peg.5410 | -
MNXR95794_c | H2O + 1,6-anhydrous-N-Acetylmuramyl-tetrapeptide → D-Alanine + 1,6-anhydrous-N-Acetylmuramyl-tripeptide | cytosol | - | Soil724D2|Soil724D2.peg.5510 | -
MNXR95754_c | H2O + Nicotinamide adenine dinucleotide phosphate + Propanal → 2 H+ + Propionate (n-C3:0) + Nicotinamide adenine dinucleotide phosphate - reduced | cytosol | - | Soil724D2|Soil724D2.peg.3711 | -
MNXR96130_c | H+ + H2O + ATP → Ammonium + ITP | cytosol | - | none (spontaneous) | -
MNXR96359_c | H+ + Nicotinamide adenine dinucleotide - reduced + Benzoate + O2 → Cis-1,2-Dihydroxycyclohexa-3,5-diene-1-carboxylate + Nicotinamide adenine dinucleotide | cytosol | - | - | -
MNXR96366_c | Cis-1,2-Dihydroxycyclohexa-3,5-diene-1-carboxylate + Nicotinamide adenine dinucleotide → Nicotinamide adenine dinucleotide - reduced + CO2 + Catechol | cytosol | - | Soil724D2|Soil724D2.peg.2369 | -
MNXR96456_c | Catechol + O2 → H+ + 2-Hydroxymuconate semialdehyde | cytosol | - | Soil724D2|Soil724D2.peg.22 | -
MNXR125782_c | 2-Hydroxymuconate semialdehyde + H2O → 2 H+ + 2-Oxopent-4-enoate + Formate | cytosol | - | Soil724D2|Soil724D2.peg.3183 | -
MNXR126136_c | H2O + 2-Oxopent-4-enoate → 4-Hydroxy-2-oxopentanoate | cytosol | - | - | -
MNXR100679_c | 4-Hydroxy-2-oxopentanoate → Pyruvate + Acetaldehyde | cytosol | - | Soil724D2|Soil724D2.peg.7476 | -
MNXR96697_c | Nicotinamide adenine dinucleotide + Choline → H+ + Nicotinamide adenine dinucleotide - reduced + Betaine aldehyde | cytosol | - | Soil724D2|Soil724D2.peg.3436 or Soil724D2|Soil724D2.peg.6087 | -
MNXR126297_c | H2O + GTP → Diphosphate + Cyclic pyranopterin monophosphate | cytosol | - | Soil724D2|Soil724D2.peg.1468 or Soil724D2|Soil724D2.peg.5319 or (Soil724D2|Soil724D2.peg.3953 and Soil724D2|Soil724D2.peg.4774) | -
MNXR96880_c | 2 H+ + O2 + Coproporphyrinogen III → 2 CO2 + 2 H2O + Protoporphyrinogen IX | cytosol | - | Soil724D2|Soil724D2.peg.572 | -
MNXR96966_c | 0.5 O2 + 2 Ferrocytochrome c C42H53FeN8O6S2 → H2O + 2 Ferricytochrome c C42H52FeN8O6S2 | cytosol | - | Soil724D2|Soil724D2.peg.6331 or Soil724D2|Soil724D2.peg.6332 | -
MNXR97098_c | ATP + 1,2-Diacyl-sn-glycerol (dioctadecanoyl, n-C18:0) → H+ + 1,2-dioctadecanoyl-sn-glycerol 3-phosphate + ADP | cytosol | - | Soil724D2|Soil724D2.peg.4273 or Soil724D2|Soil724D2.peg.516 | -
MNXR97213_c | 2-Dehydro-3-deoxy-D-galactonate + ATP → H+ + ADP + 2-Dehydro-3-deoxy-D-galactonate 6-phosphate | cytosol | - | - | -
MNXR97353_c | 2 GTP → 2 Diphosphate + Cyclic diguanosine monophosphate | cytosol | - | Soil724D2|Soil724D2.peg.1370 or Soil724D2|Soil724D2.peg.1656 or Soil724D2|Soil724D2.peg.2324 or Soil724D2|Soil724D2.peg.317 or Soil724D2|Soil724D2.peg.3618 or Soil724D2|Soil724D2.peg.3729 or Soil724D2|Soil724D2.peg.4048 or Soil724D2|Soil724D2.peg.5963 or Soil724D2|Soil724D2.peg.6106 or Soil724D2|Soil724D2.peg.6259 or Soil724D2|Soil724D2.peg.6334 | -
MNXR96524_c | H2O + Cyclic diguanosine monophosphate → H+ + 5-Phosphoguanylyl(3->5)guanosine | cytosol | - | Soil724D2|Soil724D2.peg.2324 or Soil724D2|Soil724D2.peg.3729 or Soil724D2|Soil724D2.peg.3793 or Soil724D2|Soil724D2.peg.4048 or Soil724D2|Soil724D2.peg.4087 or Soil724D2|Soil724D2.peg.5085 or Soil724D2|Soil724D2.peg.5647 or Soil724D2|Soil724D2.peg.5934 or Soil724D2|Soil724D2.peg.6334 or Soil724D2|Soil724D2.peg.718 or Soil724D2|Soil724D2.peg.7267 or Soil724D2|Soil724D2.peg.874 | -
MNXR101036_c | H2O + 5-Phosphoguanylyl(3->5)guanosine → H+ + 2 GMP | cytosol | - | - | -
MNXR97412_c | H+ + O-Succinylbenzoyl-CoA → 1,4-dihydroxy-2-napthoyl-CoA + H2O | cytosol | - | - | -
MNXR97413_c | 1,4-dihydroxy-2-napthoyl-CoA + H2O → H+ + Coenzyme A + 1,4-Dihydroxy-2-naphthoate | cytosol | - | Soil724D2|Soil724D2.peg.4123 | -
MNXR97418_c | Ubiquinone-8 + (S)-Dihydroorotate → Ubiquinol-8 + Orotate | cytosol | - | Soil724D2|Soil724D2.peg.939 | -
MNXR97426_c | (S)-Dihydroorotate + O2 → Hydrogen peroxide + Orotate | cytosol | - | Soil724D2|Soil724D2.peg.6444 or Soil724D2|Soil724D2.peg.939 | -
MNXR99130_c | H2O + Tetradecenoyl-CoA (n-C14:1CoA) → H+ + Coenzyme A + Tetradecenoate (n-C14:1) | cytosol | - | - | -
MNXR94759_c | ATP + 2-Acyl-sn-glycero-3-phosphoethanolamine (n-C14:1) + Tetradecenoate (n-C14:1) → Diphosphate + AMP + Phosphatidylethanolamine (ditetradec-7-enoyl, n-C14:1) | cytosol | - | Soil724D2|Soil724D2.peg.2208 | -
MNXR94773_c | ATP + 2-Acyl-sn-glycero-3-phosphoglycerol (n-C14:1) + Tetradecenoate (n-C14:1) → Diphosphate + AMP + Phosphatidylglycerol (ditetradec-7-enoyl, n-C14:1) | cytosol | - | Soil724D2|Soil724D2.peg.2208 | -
MNXR107994_c | L-Fucose ⇌ L-fuculose | cytosol | - | Soil724D2|Soil724D2.peg.6163 | -
MNXR99469_c | L-fuculose + ATP → H+ + L-Fuculose 1-phosphate + ADP | cytosol | - | - | -
MNXR99471_c | Fe2+ + Protoporphyrin → 2 H+ + Protoheme | cytosol | - | Soil724D2|Soil724D2.peg.5469 | -
MNXR99561_e | 4 H+ + 4 Fe2+ + O2 → 4 Fe3+ + 2 H2O | extracellular space | - | Soil724D2|Soil724D2.peg.3636 or Soil724D2|Soil724D2.peg.564 | -
MNXR100136_e | H2O + Reduced glutathione ⇌ Cys-Gly + L-Glutamate | extracellular space | - | Soil724D2|Soil724D2.peg.7187 | -
MNXR138491_c | H2O + GTP → H+ + Formate + 2-Amino-4-hydroxy-6-(erythro-1,2,3-trihydroxypropyl)dihydropteridine triphosphate | cytosol | - | Soil724D2|Soil724D2.peg.1683 or Soil724D2|Soil724D2.peg.5748 | -
MNXR138250_c | H2O + 2-Amino-4-hydroxy-6-(erythro-1,2,3-trihydroxypropyl)dihydropteridine triphosphate → H+ + Diphosphate + Dihydroneopterin monophosphate | cytosol | - | Soil724D2|Soil724D2.peg.4234 or Soil724D2|Soil724D2.peg.6088 or Soil724D2|Soil724D2.peg.6255 | -
MNXR126238_c | Dihydroneopterin monophosphate + H2O → Dihydroneopterin + Phosphate | cytosol | - | Soil724D2|Soil724D2.peg.5581 or Soil724D2|Soil724D2.peg.6255 | -
MNXR100454_c | 3 H2O + GTP → 2 H+ + Diphosphate + Formate + 2 5 Diamino 6 hydroxy 4 5 phosphoribosylamino pyrimidine | cytosol | - | Soil724D2|Soil724D2.peg.2913 | -
MNXR97430_c | H+ + H2O + 2 5 Diamino 6 hydroxy 4 5 phosphoribosylamino pyrimidine → Ammonium + 5-Amino-6-(5'-phosphoribosylamino)uracil | cytosol | - | Soil724D2|Soil724D2.peg.2911 | -
MNXR95898_c | H+ + 5-Amino-6-(5'-phosphoribosylamino)uracil + Nicotinamide adenine dinucleotide phosphate - reduced → 5-Amino-6-(5'-phosphoribitylamino)uracil + Nicotinamide adenine dinucleotide phosphate | cytosol | - | Soil724D2|Soil724D2.peg.2911 | -
MNXR96145_c | 5-Amino-6-(5'-phosphoribitylamino)uracil + H2O → 4-(1-D-Ribitylamino)-5-aminouracil + Phosphate | cytosol | - | - | -
MNXR100455_c | 3 H2O + GTP → 2 H+ + Diphosphate + Formate + 2,5-Diamino-6-(ribosylamino)-4-(3H)-pyrimidinone 5'-phosphate | cytosol | - | - | -
MNXR97435_c | H+ + H2O + 2,5-Diamino-6-(ribosylamino)-4-(3H)-pyrimidinone 5'-phosphate → Ammonium + 5-Amino-6-(5'-phosphoribosylamino)uracil | cytosol | - | Soil724D2|Soil724D2.peg.2911 | -
MNXR100459_c | H+ + H2O + GTP → Ammonium + XTP | cytosol | - | none (spontaneous) | -
MNXR138659_c | XTP + H2O → H+ + Diphosphate + Xanthosine 5'-phosphate | cytosol | - | Soil724D2|Soil724D2.peg.5437 | -
MNXR102051_c | XTP + H2O → H+ + Diphosphate + XMP | cytosol | - | Soil724D2|Soil724D2.peg.5437 | -
MNXR100544_c_2 | (S)-3-Hydroxyoctanoyl-CoA + Nicotinamide adenine dinucleotide → H+ + Nicotinamide adenine dinucleotide - reduced + 3-Oxooctanoyl-CoA | cytosol | - | Soil724D2|Soil724D2.peg.3188 or Soil724D2|Soil724D2.peg.6335 | -
MNXR100546_c_2 | (S)-3-Hydroxydodecanoyl-CoA + Nicotinamide adenine dinucleotide → H+ + Nicotinamide adenine dinucleotide - reduced + 3-Oxododecanoyl-CoA | cytosol | - | Soil724D2|Soil724D2.peg.3188 or Soil724D2|Soil724D2.peg.6335 | -
MNXR95200_c | Coenzyme A + 3-Oxododecanoyl-CoA → Acetyl-CoA + Decanoyl CoA | cytosol | - | Soil724D2|Soil724D2.peg.4365 or Soil724D2|Soil724D2.peg.5013 or Soil724D2|Soil724D2.peg.39 | -
MNXR109095_c | Flavin adenine dinucleotide oxidized + Decanoyl CoA ⇌ Flavin adenine dinucleotide reduced + Trans-Dec-2-enoyl-CoA | cytosol | - | Soil724D2|Soil724D2.peg.44 or Soil724D2|Soil724D2.peg.48 | -
MNXR95312_c | H+ + Nicotinamide adenine dinucleotide - reduced + Trans-Dec-2-enoyl-CoA → Decanoyl CoA + Nicotinamide adenine dinucleotide | cytosol | - | Soil724D2|Soil724D2.peg.4205 | -
MNXR97889_c | H2O + Trans-Dec-2-enoyl-CoA → (S)-3-Hydroxydecanoyl-CoA | cytosol | - | Soil724D2|Soil724D2.peg.38 or Soil724D2|Soil724D2.peg.3500 | -
MNXR100545_c_2 | (S)-3-Hydroxydecanoyl-CoA + Nicotinamide adenine dinucleotide → H+ + Nicotinamide adenine dinucleotide - reduced + 3-Oxodecanoyl-CoA | cytosol | - | Soil724D2|Soil724D2.peg.3188 or Soil724D2|Soil724D2.peg.6335 | -
MNXR95198_c | Coenzyme A + 3-Oxodecanoyl-CoA → Acetyl-CoA + Octanoyl-CoA (n-C8:0CoA) | cytosol | - | Soil724D2|Soil724D2.peg.4365 or Soil724D2|Soil724D2.peg.5013 or Soil724D2|Soil724D2.peg.39 | -
MNXR100642_c | L-Histidinol phosphate + H2O → L-Histidinol + Phosphate | cytosol | - | Soil724D2|Soil724D2.peg.5194 or Soil724D2|Soil724D2.peg.5761 or Soil724D2|Soil724D2.peg.6122 | -
MNXR100587_c | L-Histidinol + H2O + 2 Nicotinamide adenine dinucleotide → 3 H+ + 2 Nicotinamide adenine dinucleotide - reduced + L-Histidine | cytosol | - | Soil724D2|Soil724D2.peg.5199 | -
MNXR100639_c | L-Histidine → Ammonium + Urocanate | cytosol | - | Soil724D2|Soil724D2.peg.2117 or Soil724D2|Soil724D2.peg.2577 or Soil724D2|Soil724D2.peg.2639 | -
MNXR105150_c | H2O + Urocanate → 4-Imidazolone-5-propanoate | cytosol | - | Soil724D2|Soil724D2.peg.2119 or Soil724D2|Soil724D2.peg.2574 | -
MNXR100896_c | H2O + 4-Imidazolone-5-propanoate → H+ + N-Formimidoyl-L-glutamate | cytosol | - | Soil724D2|Soil724D2.peg.1912 or Soil724D2|Soil724D2.peg.2573 | -
MNXR99593_c | H2O + N-Formimidoyl-L-glutamate → Formamide + L-Glutamate | cytosol | - | Soil724D2|Soil724D2.peg.2575 | -
MNXR137949_c | H+ + H2O + 4-Imidazolone-5-propanoate → N Formimino L glutamate | cytosol | - | Soil724D2|Soil724D2.peg.2573 | -
MNXR107887_c | L-Histidinol + Nicotinamide adenine dinucleotide ⇌ H+ + Nicotinamide adenine dinucleotide - reduced + L Histidinal | cytosol | - | Soil724D2|Soil724D2.peg.5199 | -
MNXR106847_c | H2O + L Histidinal + Nicotinamide adenine dinucleotide → 2 H+ + Nicotinamide adenine dinucleotide - reduced + L-Histidine | cytosol | - | Soil724D2|Soil724D2.peg.5199 | -
MNXR100838_c | Myo-Inositol + Nicotinamide adenine dinucleotide phosphate ⇌ H+ + Nicotinamide adenine dinucleotide phosphate - reduced + 2-Inosose | cytosol | - | Soil724D2|Soil724D2.peg.2370 or Soil724D2|Soil724D2.peg.5079 | -
MNXR113349_c | scyllo-inositol + Nicotinamide adenine dinucleotide ⇌ H+ + Nicotinamide adenine dinucleotide - reduced + 2 2-Inosose | cytosol | - | Soil724D2|Soil724D2.peg.1521 or Soil724D2|Soil724D2.peg.1522 or Soil724D2|Soil724D2.peg.1701 or Soil724D2|Soil724D2.peg.2435 | -
MNXR113350_c | scyllo-inositol + Nicotinamide adenine dinucleotide phosphate ⇌ H+ + Nicotinamide adenine dinucleotide phosphate - reduced + 2 2-Inosose | cytosol | - | Soil724D2|Soil724D2.peg.7432 | -
MNXR100842_c | Myo-Inositol + Nicotinamide adenine dinucleotide → H+ + Nicotinamide adenine dinucleotide - reduced + 2-Inosose | cytosol | - | Soil724D2|Soil724D2.peg.1701 or Soil724D2|Soil724D2.peg.2029 or Soil724D2|Soil724D2.peg.6599 | -
MNXR101133_c | Dihydrolipoyl carrier protein LarG + Nicotinamide adenine dinucleotide → H+ + Nicotinamide adenine dinucleotide - reduced + Lipoyl carrier protein LarG | cytosol | - | Soil724D2|Soil724D2.peg.6037 | -
MNXR101162_c | H2O + 2-dodecanoyl-sn-glycerol 3-phosphate → 2 H+ + Dodecanoate (n-C12:0) + Glycerol 3-phosphate | cytosol | - | - | -
MNXR101164_c | H2O + 2-tetradec-7-enoyl-sn-glycerol 3-phosphate → 2 H+ + Tetradecenoate (n-C14:1) + Glycerol 3-phosphate | cytosol | - | - | -
MNXR101166_c | H2O + 2-hexadec-9-enoyl-sn-glycerol 3-phosphate → 2 H+ + Glycerol 3-phosphate + Hexadecenoate (n-C16:1) | cytosol | - | - | -
MNXR101168_c | H2O + 2-octadec-11-enoyl-sn-glycerol 3-phosphate → 2 H+ + Octadecenoate (n-C18:1) + Glycerol 3-phosphate | cytosol | - | - | -
MNXR101186_c | H2O + 2-Acyl-sn-glycero-3-phosphoethanolamine (n-C16:0) → H+ + Hexadecanoate (n-C16:0) + Sn-Glycero-3-phosphoethanolamine | cytosol | - | Soil724D2|Soil724D2.peg.5004 | -
MNXR101190_c | H2O + 2-Acyl-sn-glycero-3-phosphoglycerol (n-C12:0) → H+ + Dodecanoate (n-C12:0) + Glycerophosphoglycerol | cytosol | - | - | -
MNXR100413_c | H2O + Glycerophosphoglycerol → H+ + Glycerol 3-phosphate + Glycerol | cytosol | - | Soil724D2|Soil724D2.peg.1533 or Soil724D2|Soil724D2.peg.1535 or Soil724D2|Soil724D2.peg.2210 or Soil724D2|Soil724D2.peg.561 | -
MNXR101192_c | H2O + 2-Acyl-sn-glycero-3-phosphoglycerol (n-C14:1) → H+ + Glycerophosphoglycerol + Tetradecenoate (n-C14:1) | cytosol | - | - | -
MNXR101194_c | H2O + 2-Acyl-sn-glycero-3-phosphoglycerol (n-C16:1) → H+ + Glycerophosphoglycerol + Hexadecenoate (n-C16:1) | cytosol | - | - | -
MNXR101195_c | 2-Acyl-sn-glycero-3-phosphoglycerol (n-C18:0) + H2O → H+ + Octadecanoate (n-C18:0) + Glycerophosphoglycerol | cytosol | - | - | -
MNXR101196_c | H2O + 2-Acyl-sn-glycero-3-phosphoglycerol (n-C18:1) → H+ + Octadecenoate (n-C18:1) + Glycerophosphoglycerol | cytosol | - | - | -
MNXR138572_c | H+ + GTP + D-Mannose 1-phosphate → Diphosphate + GDP-D-mannose | cytosol | - | Soil724D2|Soil724D2.peg.7090 | -
MNXR100091_c | H2O + GDP-D-mannose → H+ + D-Mannose + GDP | cytosol | - | Soil724D2|Soil724D2.peg.7031 | -
MNXR101676_c | D-Mannitol + Nicotinamide adenine dinucleotide ⇌ H+ + Nicotinamide adenine dinucleotide - reduced + D-Mannose | cytosol | - | - | -
MNXR138573_c | H+ + GDP + D-Mannose 1-phosphate → GDP-D-mannose + Phosphate | cytosol | - | Soil724D2|Soil724D2.peg.1984 or Soil724D2|Soil724D2.peg.3933 or Soil724D2|Soil724D2.peg.6605 | -
MNXR101426_e | Two linked disacharide pentapeptide murein units (uncrosslinked, middle of chain) → D-Alanine + Two disacharide linked murein units, pentapeptide crosslinked tetrapeptide (A2pm->D-ala) (middle of chain) | extracellular space | - | Soil724D2|Soil724D2.peg.5939 | -
MNXR101429_e | H2O + Two disacharide linked murein units, pentapeptide crosslinked tetrapeptide (A2pm->D-ala) (middle of chain) → D-Alanine + Two disacharide linked murein units, tetrapeptide corsslinked tetrapeptide (A2pm->D-ala) (middle of chain) | extracellular space | - | Soil724D2|Soil724D2.peg.2900 | -
MNXR101434_e | H2O + Two disacharide linked murein units, tetrapeptide corsslinked tetrapeptide (A2pm->D-ala) (middle of chain) → Two linked disacharide tetrapeptide murein units (uncrosslinked, middle of chain) | extracellular space | - | - | -
MNXR101626_e | Two linked disacharide tetrapeptide murein units (uncrosslinked, middle of chain) → 2 N-Acetyl-D-glucosamine(anhydrous)N-Acetylmuramyl-tetrapeptide | extracellular space | - | Soil724D2|Soil724D2.peg.498 or Soil724D2|Soil724D2.peg.6646 | -
MNXR101436_e | H2O + Two disacharide linked murein units, pentapeptide crosslinked tetrapeptide (A2pm->D-ala) (middle of chain) → Two linked disacharide pentapeptide and tetrapeptide murein units (uncrosslinked, middle of chain) | extracellular space | - | - | -
MNXR101432_e | H2O + Two linked disacharide pentapeptide and tetrapeptide murein units (uncrosslinked, middle of chain) → D-Alanine + Two linked disacharide tetrapeptide murein units (uncrosslinked, middle of chain) | extracellular space | - | Soil724D2|Soil724D2.peg.2900 | -
MNXR101427_e | Two linked disacharide pentapeptide murein units (uncrosslinked, middle of chain) → Two disacharide linked murein units, pentapeptide corsslinked tripeptide (A2pm->A2pm) (middle of chain) + D-Alanyl-D-alanine | extracellular space | - | Soil724D2|Soil724D2.peg.5939 | -
MNXR101615_e | H2O + Two disacharide linked murein units, pentapeptide corsslinked tripeptide (A2pm->A2pm) (middle of chain) → D-Alanyl-D-alanine + Two disacharide linked murein units, tripeptide crosslinked tripeptide (A2pm->A2pm) (middle of chain) | extracellular space | - | - | -
MNXR95675_e | H2O + D-Alanyl-D-alanine → 2 D-Alanine | extracellular space | - | Soil724D2|Soil724D2.peg.5515 | -
MNXR101616_e | H2O + Two disacharide linked murein units, tripeptide crosslinked tripeptide (A2pm->A2pm) (middle of chain) → Two linked disacharide tripeptide murein units (uncrosslinked, middle of chain) | extracellular space | - | Soil724D2|Soil724D2.peg.128 or Soil724D2|Soil724D2.peg.141 or Soil724D2|Soil724D2.peg.6528 | -
MNXR101628_e | Two linked disacharide tripeptide murein units (uncrosslinked, middle of chain) → 2 N-Acetyl-D-glucosamine(anhydrous)N-Acetylmuramyl-tripeptide | extracellular space | - | Soil724D2|Soil724D2.peg.498 or Soil724D2|Soil724D2.peg.6646 | -
MNXR101617_e | H2O + Two disacharide linked murein units, pentapeptide corsslinked tripeptide (A2pm->A2pm) (middle of chain) → Two linked disacharide pentapeptide and tripeptide murein units (uncrosslinked, middle of chain) | extracellular space | - | Soil724D2|Soil724D2.peg.128 or Soil724D2|Soil724D2.peg.141 or Soil724D2|Soil724D2.peg.6528 | -
MNXR101433_e | H2O + Two linked disacharide pentapeptide and tripeptide murein units (uncrosslinked, middle of chain) → D-Alanine + Two linked disacharide tetrapeptide and tripeptide murein units (uncrosslinked, middle of chain) | extracellular space | - | Soil724D2|Soil724D2.peg.2900 | -
MNXR101627_e | Two linked disacharide tetrapeptide and tripeptide murein units (uncrosslinked, middle of chain) → N-Acetyl-D-glucosamine(anhydrous)N-Acetylmuramyl-tetrapeptide + N-Acetyl-D-glucosamine(anhydrous)N-Acetylmuramyl-tripeptide | extracellular space | - | Soil724D2|Soil724D2.peg.498 or Soil724D2|Soil724D2.peg.6646 | -
MNXR101428_e | Three linked disacharide pentapeptide murein units (uncrosslinked, middle of chain) → 2 D-Alanine + Three disacharide linked murein units (pentapeptide crosslinked tetrapeptide (A2pm->D-ala) tetrapeptide corsslinked tetrapeptide (A2pm->D-ala)) (middle of chain) | extracellular space | - | Soil724D2|Soil724D2.peg.5939 | -
MNXR101430_e | H2O + Three disacharide linked murein units (pentapeptide crosslinked tetrapeptide (A2pm->D-ala) tetrapeptide corsslinked tetrapeptide (A2pm->D-ala)) (middle of chain) → D-Alanine + Three disacharide linked murein units (tetrapeptide crosslinked tetrapeptide (A2pm->D-ala) & tetrapeptide corsslinked tetrapeptide (A2pm->D-ala)) (middle of chain) | extracellular space | - | Soil724D2|Soil724D2.peg.2900 | -
MNXR101437_e | H2O + Three disacharide linked murein units (tetrapeptide crosslinked tetrapeptide (A2pm->D-ala) & tetrapeptide corsslinked tetrapeptide (A2pm->D-ala)) (middle of chain) → Three disacharide linked murein units (tetrapeptide crosslinked tetrapeptide (A2pm->D-ala), one uncrosslinked tetrapaptide) (middle of chain) | extracellular space | - | - | -
MNXR101629_e | Three disacharide linked murein units (tetrapeptide crosslinked tetrapeptide (A2pm->D-ala), one uncrosslinked tetrapaptide) (middle of chain) → Two disacharide linked murein units, tetrapeptide corsslinked tetrapeptide (A2pm->D-ala) (middle of chain) + N-Acetyl-D-glucosamine(anhydrous)N-Acetylmuramyl-tetrapeptide | extracellular space | - | Soil724D2|Soil724D2.peg.498 or Soil724D2|Soil724D2.peg.6646 | -
MNXR101431_e | H2O + Two linked disacharide pentapeptide murein units (uncrosslinked, middle of chain) → D-Alanine + Two linked disacharide pentapeptide and tetrapeptide murein units (uncrosslinked, middle of chain) | extracellular space | - | Soil724D2|Soil724D2.peg.2900 | -
MNXR138623_c | D-Mannitol + Nicotinamide adenine dinucleotide → H+ + Nicotinamide adenine dinucleotide - reduced + D-Fructose | cytosol | - | - | -
MNXR138644_c | Trehalose ⇌ Maltose | cytosol | - | Soil724D2|Soil724D2.peg.7022 | -
MNXR101350_c | Maltose + H2O → 2 D-Glucose | cytosol | - | Soil724D2|Soil724D2.peg.3205 or Soil724D2|Soil724D2.peg.5844 or Soil724D2|Soil724D2.peg.532 | -
MNXR140588_c | Maltose + H2O → 2 D-glucopyranose | cytosol | - | Soil724D2|Soil724D2.peg.665 or Soil724D2|Soil724D2.peg.535 | -
MNXR107312_c | ⇌ 2 Maltose | cytosol | - | Soil724D2|Soil724D2.peg.1225 or Soil724D2|Soil724D2.peg.5918 | -
MNXR108664_c | 2 Maltose + Protein N(pi)-phospho-L-histidine → 2 Maltose 6'-phosphate + a [protein]-L-histidine | cytosol | - | Soil724D2|Soil724D2.peg.937 or Soil724D2|Soil724D2.peg.329 | -
MNXR101336_c | H2O + Maltose 6'-phosphate → D-Glucose 6-phosphate + D-Glucose | cytosol | - | - | -
MNXR140108_c | H2O + 2 Maltose 6'-phosphate → 2 D-Glucose 6-phosphate + D-glucopyranose | cytosol | - | Soil724D2|Soil724D2.peg.345 or Soil724D2|Soil724D2.peg.4745 or Soil724D2|Soil724D2.peg.6504 or Soil724D2|Soil724D2.peg.4480 | -
MNXR101861_c | H2O + Nicotinamide adenine dinucleotide → 2 H+ + AMP + NMN | cytosol | - | Soil724D2|Soil724D2.peg.4602 or Soil724D2|Soil724D2.peg.6555 | -
MNXR95841_c | H+ + ATP + NMN → Diphosphate + Nicotinamide adenine dinucleotide | cytosol | - | Soil724D2|Soil724D2.peg.597 | -
MNXR101970_c | H2O + NMN → N Ribosylnicotinamide + Phosphate | cytosol | - | Soil724D2|Soil724D2.peg.5993 | -
MNXR104069_c | N Ribosylnicotinamide + ATP → H+ + NMN + ADP | cytosol | - | Soil724D2|Soil724D2.peg.1900 | -
MNXR101969_c | H2O + NMN → 2 Ammonium + Nicotinate D-ribonucleotide | cytosol | - | Soil724D2|Soil724D2.peg.119 | -
MNXR106899_c | N Ribosylnicotinamide + H2O → H+ + Nicotinamide + D-Ribose | cytosol | - | Soil724D2|Soil724D2.peg.6471 | -
MNXR101977_c | H2O + Nicotinamide → Ammonium + Nicotinate | cytosol | - | Soil724D2|Soil724D2.peg.4166 or Soil724D2|Soil724D2.peg.5817 | -
MNXR103048_c | N Ribosylnicotinamide + Phosphate → H+ + Nicotinamide + Alpha-D-Ribose 1-phosphate | cytosol | - | Soil724D2|Soil724D2.peg.2895 or Soil724D2|Soil724D2.peg.2896 | -
MNXR101870_c | H+ + Nicotinamide adenine dinucleotide - reduced + Ubiquinone → Ubiquinol + Nicotinamide adenine dinucleotide | cytosol | - | Soil724D2|Soil724D2.peg.6953 and Soil724D2|Soil724D2.peg.6955 | -
MNXR101871_c | H+ + Nicotinamide adenine dinucleotide - reduced + Menaquinone 7 → Menaquinol 7 + Nicotinamide adenine dinucleotide | cytosol | - | Soil724D2|Soil724D2.peg.1255 or Soil724D2|Soil724D2.peg.1264 | -
MNXR101872_c | H+ + Nicotinamide adenine dinucleotide - reduced + Ubiquinone-8 → Ubiquinol-8 + Nicotinamide adenine dinucleotide | cytosol | - | Soil724D2|Soil724D2.peg.6947 or (Soil724D2|Soil724D2.peg.6953 and Soil724D2|Soil724D2.peg.6955) | -
MNXR101882_c | ATP + Nicotinamide adenine dinucleotide → H+ + Nicotinamide adenine dinucleotide phosphate + ADP | cytosol | - | Soil724D2|Soil724D2.peg.1334 | -
MNXR101883_c | GTP + Nicotinamide adenine dinucleotide → H+ + GDP + Nicotinamide adenine dinucleotide phosphate | cytosol | - | Soil724D2|Soil724D2.peg.1334 | -
MNXR101891_c | H+ + Ubiquinone-8 + Nicotinamide adenine dinucleotide phosphate - reduced → Ubiquinol-8 + Nicotinamide adenine dinucleotide phosphate | cytosol | - | Soil724D2|Soil724D2.peg.2437 or Soil724D2|Soil724D2.peg.6480 | -
MNXR138652_e | 3 H+ [cytosol] + H2O [cytosol] + Nicotinamide adenine dinucleotide phosphate - reduced [cytosol] + CO2 [extracellular space] + Plastoquinone [extracellular space] → Nicotinamide adenine dinucleotide phosphate [cytosol] + Bicarbonate [cytosol] + 3 H+ [extracellular space] + Plastoquinol [extracellular space] | several | - | Soil724D2|Soil724D2.peg.6947 and Soil724D2|Soil724D2.peg.6950 and Soil724D2|Soil724D2.peg.6951 and Soil724D2|Soil724D2.peg.6952 and Soil724D2|Soil724D2.peg.6953 and Soil724D2|Soil724D2.peg.6954 and Soil724D2|Soil724D2.peg.6955 and Soil724D2|Soil724D2.peg.6957 | -
MNXR101935_c | UDP + ATP ⇌ UTP + ADP | cytosol | - | Soil724D2|Soil724D2.peg.3548 | -
MNXR96944_c | UTP + Ammonium + ATP → 2 H+ + CTP + ADP + Phosphate | cytosol | - | Soil724D2|Soil724D2.peg.6215 | -
MNXR102055_c | UTP + H2O → H+ + Diphosphate + UMP | cytosol | - | Soil724D2|Soil724D2.peg.6414 | -
MNXR101948_c | H+ ⇌ | cytosol | - | none (spontaneous) | -
MNXR102010_c | H+ + Nicotinamide adenine dinucleotide - reduced + O2 → Hydrogen peroxide + Nicotinamide adenine dinucleotide | cytosol | - | Soil724D2|Soil724D2.peg.3026 and Soil724D2|Soil724D2.peg.3033 | -
MNXR102034_c | H2O + CMP → Cytidine + Phosphate | cytosol | - | Soil724D2|Soil724D2.peg.1672 | -
MNXR102037_c | AMP + H2O → Adenosine + Phosphate | cytosol | - | Soil724D2|Soil724D2.peg.1672 | -
MNXR96131_c | H2O + ATP → H+ + ADP + Phosphate | cytosol | - | Soil724D2|Soil724D2.peg.272 or Soil724D2|Soil724D2.peg.567 or Soil724D2|Soil724D2.peg.6429 | -
MNXR102043_c | H2O + GTP → H+ + GDP + Phosphate | cytosol | - | Soil724D2|Soil724D2.peg.272 | -
MNXR102052_c | H2O + GTP → H+ + Diphosphate + GMP | cytosol | - | Soil724D2|Soil724D2.peg.6088 or Soil724D2|Soil724D2.peg.6414 | -
MNXR102054_c | H2O + ATP → H+ + Diphosphate + AMP | cytosol | - | Soil724D2|Soil724D2.peg.6414 | -
MNXR102058_c | H2O + GTP → Inorganic triphosphate + Guanosine | cytosol | - | Soil724D2|Soil724D2.peg.5749 | -
MNXR102190_c | H+ + Orotidine 5'-phosphate → CO2 + UMP | cytosol | - | Soil724D2|Soil724D2.peg.427 | -
MNXR102354_e | H2O + 1,2-dioctadecanoyl-sn-glycerol 3-phosphate → 1,2-Diacyl-sn-glycerol (dioctadecanoyl, n-C18:0) + Phosphate | extracellular space | - | - | -
MNXR102509_c | ATP + D-Tagatose 6-phosphate → H+ + D-Tagatose 1,6-biphosphate + ADP | cytosol | - | Soil724D2|Soil724D2.peg.1979 or Soil724D2|Soil724D2.peg.2468 or Soil724D2|Soil724D2.peg.899 | -
MNXR102560_e | H2O + Phosphatidylglycerophosphate (didodecanoyl, n-C12:0) → Phosphatidylglycerol (didodecanoyl, n-C12:0) + Phosphate | extracellular space | - | - | -
MNXR102981_e | Phosphatidylglycerol (didodecanoyl, n-C12:0) + H2O → H+ + Dodecanoate (n-C12:0) + 2-Acyl-sn-glycero-3-phosphoglycerol (n-C12:0) | extracellular space | - | - | -
MNXR102561_e | H2O + Phosphatidylglycerophosphate (ditetradecanoyl, n-C14:0) → Phosphatidylglycerol (ditetradecanoyl, n-C14:0) + Phosphate | extracellular space | - | - | -
MNXR102982_e | H2O + Phosphatidylglycerol (ditetradecanoyl, n-C14:0) → H+ + Tetradecanoate (n-C14:0) + 2-Acyl-sn-glycero-3-phosphoglycerol (n-C14:0) | extracellular space | - | - | -
MNXR103004_e | H2O + Phosphatidylglycerol (ditetradecanoyl, n-C14:0) → H+ + Tetradecanoate (n-C14:0) + 1-Acyl-sn-glycero-3-phosphoglycerol (n-C14:0) | extracellular space | - | - | -
MNXR101156_e | H2O + 1-Acyl-sn-glycero-3-phosphoglycerol (n-C14:0) → H+ + Tetradecanoate (n-C14:0) + Glycerophosphoglycerol | extracellular space | - | Soil724D2|Soil724D2.peg.1704 | -
MNXR102562_e | H2O + Phosphatidylglycerophosphate (ditetradec-7-enoyl, n-C14:1) → Phosphatidylglycerol (ditetradec-7-enoyl, n-C14:1) + Phosphate | extracellular space | - | - | -
MNXR102983_e | H2O + Phosphatidylglycerol (ditetradec-7-enoyl, n-C14:1) → H+ + 2-Acyl-sn-glycero-3-phosphoglycerol (n-C14:1) + Tetradecenoate (n-C14:1) | extracellular space | - | - | -
MNXR102563_e | H2O + Phosphatidylglycerophosphate (dihexadecanoyl, n-C16:0) → Phosphatidylglycerol (dihexadecanoyl, n-C16:0) + Phosphate | extracellular space | - | - | -